One subsystem of Automatically generated model for Zebrafish-Liver-dko - Zebrafish-Liver-dko (SimonLammmm/ad-pd-retinoid), a genome-scale metabolic model of an organism or community that the file does not name: 26 reactions.
The model file names no subsystems; reactions are grouped by the subsystem or pathway that their identifiers have in BiGG, VMH, KEGG or MetaCyc, so a group may be only a fragment of its pathway.

1. Palmitoyl-CoA:L-serine C-palmitoyltransferase (decarboxylating) [endoplasmic reticulum membrane], EC 2.3.1.50
   L-Serine [cytoplasm] + Palmitoyl-CoA (n-C16:0CoA) [membrane] → CoA [cytoplasm] + CO2 [cytoplasm] + 3-Dehydrosphinganine C18H38NO2 [cytoplasm]
   KEGG R01281

2. Sphinganine:NADP+ 3-oxidoreductase [endoplasmic reticulum membrane], EC 1.1.1.102
   NADPH [cytoplasm] + H+ [cytoplasm] + 3-Dehydrosphinganine C18H38NO2 [cytoplasm] → NADP+ [cytoplasm] + Sphinganine C18H40NO2 [membrane]
   KEGG R02978

3. ATP:sphinganine 1-phosphotransferase [plasma membrane], EC 2.7.1.91
   ATP [cytoplasm] + Sphinganine C18H40NO2 [membrane] → ADP [cytoplasm] + Sphinganine 1 phosphate C18H39NO5P [membrane]
   KEGG R02976

4. 3-sn-phosphatidate phosphohydrolase [endoplasmic reticulum membrane], EC 3.1.3.4
   H2O [cytoplasm] + Sphinganine 1 phosphate C18H39NO5P [membrane] → Phosphate [cytoplasm] + Sphinganine C18H40NO2 [membrane]
   KEGG R06520

5. dihydrosphingosine N-acyltransferase [plasma membrane]
   Acyl-CoA [cytoplasm] + Sphinganine C18H40NO2 [membrane] → CoA [cytoplasm] + H+ [cytoplasm] + Dihydroceramide [membrane]

6. fatty acid desaturase family protein [endoplasmic reticulum membrane]
   NADPH [cytoplasm] + O2 [cytoplasm] + Dihydroceramide [membrane] → 2 H2O [cytoplasm] + NADP+ [cytoplasm] + Ceramide [membrane]
   KEGG R06519

7. ATP:ceramide 1-phosphotransferase [plasma membrane], EC 2.7.1.138
   ATP [cytoplasm] + Ceramide [membrane] → ADP [cytoplasm] + Crmp hs c [membrane]
   KEGG R01495

8. 1-Alkyl-2-acyl-sn-glycero-3-phosphate phosphohydrolase [plasma membrane], EC 3.1.3.4
   H2O [cytoplasm] + Crmp hs c [membrane] → Phosphate [cytoplasm] + Ceramide [membrane]
   KEGG R06522

9. UDP-galactose:N-acylsphingosine D-galactosyltransferase [nuclear membrane]
   UDPgalactose [cytoplasm] + Ceramide [membrane] → UDP [cytoplasm] + Galactocerebroside [membrane]
   KEGG R01500

10. D-galactosyl-N-acylsphingosine galactohydrolase [plasma membrane], EC 3.2.1.62
   H2O [extracellular space] + Galactocerebroside [membrane] → D-Galactose [extracellular space] + Ceramide [membrane]
   KEGG R03617

11. D-galactosyl-N-acylsphingosine galactohydrolase [lysosome], EC 3.2.1.46
   H2O [lysosomal lumen] + Galactocerebroside [membrane] ⇌ D-Galactose [lysosomal lumen] + Ceramide [membrane]
   KEGG R03617

12. ceramide:phosphatidylcholine cholinephosphotransferase [plasma membrane], EC 2.7.8.27
   Phosphatidylcholine [cytoplasm] + Ceramide [membrane] ⇌ Diacylglycerol [cytoplasm] + Sphingomyelin [membrane]
   KEGG R08969

13. Sphingomyelin cholinephosphohydrolase [Golgi membrane], EC 3.1.4.12
   H2O [Golgi apparatus lumen] + Sphingomyelin [membrane] → Ceramide [membrane] + Choline phosphate C5H13NO4P [Golgi apparatus lumen]
   KEGG R02541

14. Sphingomyelin cholinephosphohydrolase [plasma membrane], EC 3.1.4.12
   H2O [cytoplasm] + Sphingomyelin [membrane] → Ceramide [membrane] + Choline phosphate C5H13NO4P [cytoplasm]
   KEGG R02541

15. Sphingomyelin cholinephosphohydrolase [plasma membrane], EC 3.1.4.12
   H2O [extracellular space] + Sphingomyelin [membrane] → Ceramide [membrane] + Choline phosphate C5H13NO4P [extracellular space]
   KEGG R02541

16. Sphingomyelin cholinephosphohydrolase [lysosomal membrane], EC 3.1.4.12
   H2O [lysosomal lumen] + Sphingomyelin [membrane] → Ceramide [membrane] + Choline phosphate C5H13NO4P [lysosomal lumen]
   KEGG R02541

17. Sphingomyelin cholinephosphohydrolase [mitochondrial inner membrane], EC 3.1.4.12
   H2O [mitochondrial matrix] + Sphingomyelin [membrane] → Ceramide [membrane] + Choline phosphate C5H13NO4P [mitochondrial matrix]
   KEGG R02541

18. Acylneuraminyl hydrolase [endoplasmic reticulum membrane], EC 3.2.1.18
   N-Acetylneuraminate [cytoplasm] + Galactocerebroside [membrane] ⇌ H2O [cytoplasm] + GM4 [membrane]
   KEGG R04018

19. Acylneuraminyl hydrolase [mitochondrial outer membrane], EC 3.2.1.18
   N-Acetylneuraminate [cytoplasm] + Galactocerebroside [membrane] ⇌ H2O [cytoplasm] + GM4 [membrane]
   KEGG R04018

20. Acylneuraminyl hydrolase [lysosome], EC 3.2.1.18
   N-Acetylneuraminate [lysosomal lumen] + Galactocerebroside [membrane] ⇌ H2O [lysosomal lumen] + GM4 [membrane]
   KEGG R04018

21. 1-Alkyl-2-acyl-sn-glycero-3-phosphate phosphohydrolase [plasma membrane], EC 3.1.3.4
   H2O [extracellular space] + Crmp hs c [membrane] → Phosphate [extracellular space] + Ceramide [membrane]
   KEGG R06522

22. 3-sn-phosphatidate phosphohydrolase [plasma membrane], EC 3.1.3.4
   H2O [cytoplasm] + Sphinganine 1 phosphate C18H39NO5P [membrane] → Phosphate [cytoplasm] + Sphinganine C18H40NO2 [membrane]
   KEGG R06520

23. 3-sn-phosphatidate phosphohydrolase [plasma membrane], EC 3.1.3.4
   H2O [extracellular space] + Sphinganine 1 phosphate C18H39NO5P [membrane] → Phosphate [extracellular space] + Sphinganine C18H40NO2 [membrane]
   KEGG R06520

24. 3-sn-phosphatidate phosphohydrolase [plasma membrane], EC 3.1.3.4
   H2O [extracellular space] + Sphs1p c [extracellular space] → Phosphate [extracellular space] + Sphings c [membrane]
   KEGG R06521

25. ATP:sphingosine 1-phosphotransferase; [plasma membrane], EC 2.7.1.91
   ATP [cytoplasm] + Sphings c [membrane] → ADP [cytoplasm] + Sphs1p c [cytoplasm]
   KEGG R01926

26. 3-sn-phosphatidate phosphohydrolase [plasma membrane], EC 3.1.3.4
   H2O [cytoplasm] + Sphs1p c [cytoplasm] → Phosphate [cytoplasm] + Sphings c [membrane]
   KEGG R06521

Subsystem: Sphingolipid metabolism